Ubiquinone and other terpenoid-quinone biosynthesis in Streptococcus infantis ATCC 700779
Subsystem of AGORA 1.03 Streptococcus infantis ATCC 700779, a genome-scale metabolic model of Streptococcus infantis ATCC 700779. It holds 5 reactions.

reaction | equation | compartment | EC | gene rule | PMID
2-octaprenyl-6-methoxyphenol hydroxylase (anaerobic) | 2-Octaprenyl-6-methoxyphenol + 2 ATP + 3 H2O + NAD+ → 2-Octaprenyl-6-methoxy-1,4-benzoquinol + 2 ADP + 3 H+ + NADH + 2 phosphate | cytosol | - | - | -
2-Octaprenyl-6-methoxy-benzoquinol methylase | 2-Octaprenyl-6-methoxy-1,4-benzoquinol + S-Adenosyl-L-methionine → 2-Octaprenyl-3-methyl-6-methoxy- 1,4-benzoquinol + S-Adenosyl-L-homocysteine + H+ | cytosol | 2.1.1.201 | - | -
2-Octaprenyl-3-methyl-6-methoxy-1,4-benzoquinol hydroxylase (anaerobic) | 2-Octaprenyl-3-methyl-6-methoxy- 1,4-benzoquinol + 2 ATP + 3 H2O + NAD+ → 2-Octaprenyl-3-methyl-5-hydroxy-6-methoxy-1,4-benzoquinol + 2 ADP + 3 H+ + NADH + 2 phosphate | cytosol | - | - | -
3-Dimethylubiquinonol 3-methyltransferase | 2-Octaprenyl-3-methyl-5-hydroxy-6-methoxy-1,4-benzoquinol + S-Adenosyl-L-methionine → S-Adenosyl-L-homocysteine + H+ + Ubiquinol-8 | cytosol | 2.1.1.64 | - | -
2-Octaprenylphenol hydroxylase (anaerobic) | 2-Octaprenylphenol + 2 ATP + 3 H2O + NAD+ → 2-Octaprenyl-6-hydroxyphenol + 2 ADP + 3 H+ + NADH + 2 phosphate | cytosol | - | - | -